Pentose and glucuronate interconversions in Fusobacterium ulcerans
Subsystem of 861.4 (emmamglass/ProbioticsAndWomensHealth), a genome-scale metabolic model of Fusobacterium ulcerans. It holds 6 reactions and 12 genes.
The model file names no subsystems; reactions are grouped by the subsystem or pathway that their identifiers have in BiGG, VMH, KEGG or MetaCyc, so a group may be only a fragment of its pathway.
The model names genes by KEGG entries, such as ful:C4N20_05830. These are probably homologs, not this organism's own genes.

- D-Altronate => 2-keto-3-deoxygluconate + H2O in the cytosol. D-Altronate Hydro-Lyase (2-Dehydro-3-Deoxy-D-Gluconate-Forming) (EC 4.2.1.7), encoded by ful:C4N20_05830 or ful:C4N20_05835 or ful:C4N20_05185 or ful:C4N20_05190.
- NAD + 2-keto-3-deoxygluconate <=> 2,5-Diketo-3-deoxy-D-gluconate + NADH + H+ in the cytosol. 2-Dehydro-3-deoxy-D-gluconate:NAD+ 5-oxidoreductase (EC 1.1.1.125, 1.1.1.127), encoded by ful:C4N20_11160.
- NAD + D-Altronate <=> D-Tagaturonate + NADH + H+ in the cytosol. D-Altronate:NAD+ 3-oxidoreductase (EC 1.1.1.58), encoded by sbu:SpiBuddy_3010.
- 2-Dehydro-3-deoxy-D-xylonate <=> Pyruvate + Glycolaldehyde in the cytosol. 2-Dehydro-3-Deoxy-D-Pentonate Glycolaldehyde-Lyase (Pyruvate-Forming) (EC 4.1.2.28), encoded by ful:C4N20_05820 or lrs:PX52LOC_00995 or bact:AB656_00400.
- UTP + Glucose-1-phosphate <=> PPi + UDP-glucose in the cytosol. GALU (EC 2.7.7.9), encoded by ful:C4N20_00775.
- L-ribulose-5-phosphate <=> L-Xylulose 5-phosphate in the cytosol. Ribulose Phosphate 3 Epimerase (EC 5.-.-.-, 5.1.3.1, 5.1.3.22), encoded by sia:M1425_2327 or anr:Ana3638_06840.

Genes: ful:C4N20_05830, ful:C4N20_05835, ful:C4N20_05185, ful:C4N20_05190, sbu:SpiBuddy_3010, ful:C4N20_05820, lrs:PX52LOC_00995, bact:AB656_00400, ful:C4N20_11160, ful:C4N20_00775, sia:M1425_2327, anr:Ana3638_06840